One subsystem of Path2Models BMID000000142542, a genome-scale metabolic model of Marinobacter hydrocarbonoclasticus ATCC 49840: 3 reactions and 5 genes.
The model assigns no subsystems; reactions are grouped by the KEGG pathway of their KEGG reaction, so a group may be only a fragment of its pathway. Arrows are two-way because the pipeline did not curate directions.

- H(+) + NADH(2-) + 3-oxoadipyl-CoA(5-) <=> 3-hydroxyadipyl-CoA + NAD(+) in the intracellular. (S)-3-hydroxyacyl-CoA:NAD+ oxidoreductase (EC 1.1.1.157, 1.1.1.35), encoded by fadB [MARHY2136] or MARHY_RS11480 [MARHY2411].
- H2O + 2,3-didehydroadipoyl-CoA <=> 3-hydroxyadipyl-CoA in the intracellular. (3S)-3-hydroxyacyl-CoA hydro-lyase (EC 4.2.1.17), encoded by MARHY_RS05055 [MARHY1059] or MARHY_RS13415 [MARHY2810] or fadB [MARHY2136] or MARHY_RS11480 [MARHY2411].
- FAD + cis-3,4-dehydroadipyl-CoA <=> FADH2 + 2,3-didehydroadipoyl-CoA in the intracellular. R06943 (EC 1.3.99.-), encoded by MARHY_RS09915 [MARHY2089].

Genes: MARHY_RS05055, MARHY_RS13415, fadB, MARHY_RS11480, MARHY_RS09915

Subsystem: Caprolactam degradation